filtered-Reactions.tbl (DriesClose/Validation-PaRMMoSaHN): phosphopantothenate biosynthesis II
Organism: an organism or community that the file does not name
3 reactions and 1 gene.

1. ATP:pantothenate 4'-phosphotransferase (rxn02128_c0), EC 2.7.1.33
   ATP + Pantetheine → H+ + ADP + Phosphopantetheine  (cytosol)
   Genes: HFBJIN_00615
   KEGG R02971; MetaNetX MNXR95885

2. ATP:pantothenate 4'-phosphotransferase (rxn03047_c0), EC 2.7.1.33
   ATP + N-Pantothenoylcysteine → H+ + ADP + (R)-4'-Phosphopantothenoyl-L-cysteine  (cytosol)
   Genes: HFBJIN_00615
   KEGG R04391; MetaNetX MNXR95866

3. ATP:pantothenate 4'-phosphotransferase (rxn12510_c0), EC 2.7.1.33
   ATP + PAN → H+ + ADP + 4-phosphopantothenate  (cytosol)
   Genes: HFBJIN_00615
   KEGG R03018; MetaNetX MNXR103050